Automatically generated from KEGG database (eljungqvist/eciGEL): Purine metabolism, Alanine, aspartate and glutamate metabolism
Organism: an organism or community that the file does not name
4 reactions and 3 genes.

reaction | equation | compartment | EC | gene rule | PMID
5-phosphoribosylamine:diphosphate phospho-alpha-D-ribosyltransferase (glutamate-amidating) | H2O + L-Glutamine + 5-Phospho-alpha-D-ribose 1-diphosphate + 0.0243764 prot_AKU26987.1 -> Diphosphate + L-Glutamate + 5-Phosphoribosylamine | cytosol | 2.4.2.14 | IB49_11735 | -
IMP:L-aspartate ligase (GDP-forming) | GTP + L-Aspartate + IMP + 0.707355 prot_AKU26729.1 -> Orthophosphate + GDP + 2 H+ + N6-(1,2-Dicarboxyethyl)-AMP | cytosol | 6.3.4.4 | IB49_10010 | -
N6-(1,2-dicarboxyethyl)AMP AMP-lyase (fumarate-forming) | N6-(1,2-Dicarboxyethyl)-AMP + 1.59812 prot_AKU26982.1 -> AMP + Fumarate | cytosol | 4.3.2.2 | IB49_11710 | -
N6-(1,2-dicarboxyethyl)AMP AMP-lyase (fumarate-forming) (reversible) | AMP + Fumarate + 1.06149 prot_AKU26982.1 -> N6-(1,2-Dicarboxyethyl)-AMP | cytosol | 4.3.2.2 | IB49_11710 | -